Path2Models BMID000000141952: Fatty acid elongation
Organism: Haemophilus influenzae F3047
1 reaction and 3 genes.
The model assigns no subsystems; reactions are grouped by the KEGG pathway of their KEGG reaction, so a group may be only a fragment of its pathway. Arrows are two-way because the pipeline did not curate directions.

1. Palmitoyl-CoA hydrolase (MNXR1988_i), EC 3.1.2.2, 3.1.2.22
   H2O + palmitoyl-CoA <-> H(+) + palmitate + CoA  (intracellular)
   Genes: HICON_05770 or HICON_02850 or HICON_10230

Genes: HICON_05770, HICON_02850, HICON_10230